BtaSBML2964 (kaist-sbml/BtaSBML2964): Keratan sulfate degradation
Organism: Homo sapiens
76 reactions and 13 genes.

1. MAR07373, EC 3.2.1.51
   H2O + keratan sulfate I -> 6-deoxy-L-galactose + keratan sulfate I, degradation product 1  (extracellular)
   Genes: FUCA1 or FUCA2

2. MAR07375, EC 3.2.1.51
   H2O + keratan sulfate I -> 6-deoxy-L-galactose + keratan sulfate I, degradation product 1  (lysosome)
   Genes: FUCA1 or FUCA2

3. MAR07376, EC 3.5.1.26
   H2O + keratan sulfate I, degradation product 1 -> [protein]-L-asparagine + keratan sulfate I, degradation product 2  (lysosome)
   Genes: AGA

4. MAR07377, EC 3.2.1.96
   H2O + keratan sulfate I, degradation product 2 -> keratan sulfate I, degradation product 3 + N-acetylglucosamine  (lysosome)
   Genes: ENGASE

5. MAR07378, EC 3.1.6.4, 3.2.1.18, 3.2.1.23, 3.4.16.5
   H2O + keratan sulfate I, degradation product 3 -> keratan sulfate I, degradation product 4 + N-acetylneuraminate  (lysosome)
   Genes: CTSA or GLB1 or GALNS or NEU1

6. MAR07379, EC 3.1.6.4, 3.2.1.18, 3.2.1.23, 3.4.16.5
   H2O + keratan sulfate I, degradation product 4 -> H+ + keratan sulfate I, degradation product 5 + sulfate  (lysosome)
   Genes: CTSA or GLB1 or GALNS or NEU1

7. MAR07380, EC 3.1.6.4, 3.2.1.18, 3.2.1.23, 3.4.16.5
   2 H2O + keratan sulfate I, degradation product 5 -> 2 galactose + keratan sulfate I, degradation product 6  (lysosome)
   Genes: CTSA or GLB1 or GALNS or NEU1

8. MAR07381, EC 3.1.6.14
   H2O + keratan sulfate I, degradation product 6 -> H+ + keratan sulfate I, degradation product 7 + sulfate  (lysosome)
   Genes: GNS

9. MAR07383, EC 3.2.1.52
   2 H2O + keratan sulfate I, degradation product 7 -> keratan sulfate I, degradation product 8 + 2 N-acetylglucosamine  (lysosome)
   Genes: (HEXA and HEXB) or HEXD

10. MAR07384, EC 3.1.6.4, 3.2.1.18, 3.2.1.23, 3.4.16.5
   H2O + keratan sulfate I, degradation product 8 -> galactose + keratan sulfate I, degradation product 9  (lysosome)
   Genes: CTSA or GLB1 or GALNS or NEU1

11. MAR07385, EC 3.1.6.14
   H2O + keratan sulfate I, degradation product 9 -> H+ + keratan sulfate I, degradation product 10 + sulfate  (lysosome)
   Genes: GNS

12. MAR07386, EC 3.2.1.52
   H2O + keratan sulfate I, degradation product 10 -> keratan sulfate I, degradation product 11 + N-acetylglucosamine  (lysosome)
   Genes: (HEXA and HEXB) or HEXD

13. MAR07388, EC 3.1.6.4, 3.2.1.18, 3.2.1.23, 3.4.16.5
   H2O + keratan sulfate I, degradation product 11 -> galactose + keratan sulfate I, degradation product 12  (lysosome)
   Genes: CTSA or GLB1 or GALNS or NEU1

14. MAR07389, EC 3.1.6.14
   H2O + keratan sulfate I, degradation product 12 -> H+ + keratan sulfate I, degradation product 13 + sulfate  (lysosome)
   Genes: GNS

15. MAR07390, EC 3.2.1.52
   H2O + keratan sulfate I, degradation product 13 -> keratan sulfate I, degradation product 14 + N-acetylglucosamine  (lysosome)
   Genes: (HEXA and HEXB) or HEXD

16. MAR07392, EC 3.1.6.4, 3.2.1.18, 3.2.1.23, 3.4.16.5
   H2O + keratan sulfate I, degradation product 14 -> galactose + keratan sulfate I, degradation product 15  (lysosome)
   Genes: CTSA or GLB1 or GALNS or NEU1

17. MAR07393, EC 3.1.6.14
   H2O + keratan sulfate I, degradation product 15 -> H+ + keratan sulfate I, degradation product 16 + sulfate  (lysosome)
   Genes: GNS

18. MAR07394, EC 3.2.1.52
   H2O + keratan sulfate I, degradation product 16 -> keratan sulfate I, degradation product 17 + N-acetylglucosamine  (lysosome)
   Genes: (HEXA and HEXB) or HEXD

19. MAR07396, EC 3.1.6.4, 3.2.1.18, 3.2.1.23, 3.4.16.5
   H2O + keratan sulfate I, degradation product 17 -> galactose + keratan sulfate I, degradation product 18  (lysosome)
   Genes: CTSA or GLB1 or GALNS or NEU1

20. MAR07397, EC 3.1.6.14
   H2O + keratan sulfate I, degradation product 18 -> H+ + keratan sulfate I, degradation product 19 + sulfate  (lysosome)
   Genes: GNS

21. MAR07399, EC 3.2.1.52
   H2O + keratan sulfate I, degradation product 19 -> keratan sulfate I, degradation product 20 + N-acetylglucosamine  (lysosome)
   Genes: (HEXA and HEXB) or HEXD

22. MAR07400, EC 3.1.6.4, 3.2.1.18, 3.2.1.23, 3.4.16.5
   H2O + keratan sulfate I, degradation product 20 -> galactose + keratan sulfate I, degradation product 21  (lysosome)
   Genes: CTSA or GLB1 or GALNS or NEU1

23. MAR07401, EC 3.1.6.14
   H2O + keratan sulfate I, degradation product 21 -> H+ + keratan sulfate I, degradation product 22 + sulfate  (lysosome)
   Genes: GNS

24. MAR07402, EC 3.2.1.52
   H2O + keratan sulfate I, degradation product 22 -> keratan sulfate I, degradation product 23 + N-acetylglucosamine  (lysosome)
   Genes: (HEXA and HEXB) or HEXD

25. MAR07404, EC 3.1.6.4, 3.2.1.18, 3.2.1.23, 3.4.16.5
   H2O + keratan sulfate I, degradation product 23 -> galactose + keratan sulfate I, degradation product 24  (lysosome)
   Genes: CTSA or GLB1 or GALNS or NEU1

26. MAR07405, EC 3.1.6.14
   H2O + keratan sulfate I, degradation product 24 -> H+ + keratan sulfate I, degradation product 25 + sulfate  (lysosome)
   Genes: GNS

27. MAR07406, EC 3.2.1.52
   H2O + keratan sulfate I, degradation product 25 -> keratan sulfate I, degradation product 26 + N-acetylglucosamine  (lysosome)
   Genes: (HEXA and HEXB) or HEXD

28. MAR07408, EC 3.1.6.4, 3.2.1.18, 3.2.1.23, 3.4.16.5
   H2O + keratan sulfate I, degradation product 26 -> galactose + keratan sulfate I, degradation product 27  (lysosome)
   Genes: CTSA or GLB1 or GALNS or NEU1

29. MAR07409, EC 3.1.6.14
   H2O + keratan sulfate I, degradation product 27 -> H+ + keratan sulfate I, degradation product 28 + sulfate  (lysosome)
   Genes: GNS

30. MAR07410, EC 3.2.1.52
   H2O + keratan sulfate I, degradation product 28 -> keratan sulfate I, degradation product 29 + N-acetylglucosamine  (lysosome)
   Genes: (HEXA and HEXB) or HEXD

31. MAR07412, EC 3.1.6.4, 3.2.1.18, 3.2.1.23, 3.4.16.5
   H2O + keratan sulfate I, degradation product 29 -> galactose + keratan sulfate I, degradation product 30  (lysosome)
   Genes: CTSA or GLB1 or GALNS or NEU1

32. MAR07413, EC 3.1.6.14
   H2O + keratan sulfate I, degradation product 30 -> H+ + keratan sulfate I, degradation product 31 + sulfate  (lysosome)
   Genes: GNS

33. MAR07414, EC 3.2.1.52
   H2O + keratan sulfate I, degradation product 31 -> keratan sulfate I, degradation product 32 + N-acetylglucosamine  (lysosome)
   Genes: (HEXA and HEXB) or HEXD

34. MAR07416, EC 3.1.6.4, 3.2.1.18, 3.2.1.23, 3.4.16.5
   H2O + keratan sulfate I, degradation product 32 -> galactose + keratan sulfate I, degradation product 33  (lysosome)
   Genes: CTSA or GLB1 or GALNS or NEU1

35. MAR07417, EC 3.1.6.14
   H2O + keratan sulfate I, degradation product 33 -> H+ + keratan sulfate I, degradation product 34 + sulfate  (lysosome)
   Genes: GNS

36. MAR07419, EC 3.2.1.52
   H2O + keratan sulfate I, degradation product 34 -> keratan sulfate I, degradation product 35 + N-acetylglucosamine  (lysosome)
   Genes: (HEXA and HEXB) or HEXD

37. MAR07420, EC 3.1.6.4, 3.2.1.18, 3.2.1.23, 3.4.16.5
   H2O + keratan sulfate I, degradation product 35 -> galactose + keratan sulfate I, degradation product 36  (lysosome)
   Genes: CTSA or GLB1 or GALNS or NEU1

38. MAR07421, EC 3.1.6.14
   H2O + keratan sulfate I, degradation product 36 -> H+ + keratan sulfate I, degradation product 37 + sulfate  (lysosome)
   Genes: GNS

39. MAR07422, EC 3.2.1.52
   H2O + keratan sulfate I, degradation product 37 -> keratan sulfate I, degradation product 38 + N-acetylglucosamine  (lysosome)
   Genes: (HEXA and HEXB) or HEXD

40. MAR07424, EC 3.1.6.4, 3.2.1.18, 3.2.1.23, 3.4.16.5
   H2O + keratan sulfate I, degradation product 38 -> galactose + keratan sulfate I, degradation product 39  (lysosome)
   Genes: CTSA or GLB1 or GALNS or NEU1

41. MAR07425, EC 3.2.1.52
   H2O + keratan sulfate I, degradation product 39 -> keratan sulfate I, degradation product 40 + N-acetylglucosamine  (lysosome)
   Genes: (HEXA and HEXB) or HEXD

42. MAR07426, EC 3.1.6.4, 3.2.1.18, 3.2.1.23, 3.4.16.5
   H2O + keratan sulfate I, degradation product 40 -> galactose + keratan sulfate I, degradation product 41  (lysosome)
   Genes: CTSA or GLB1 or GALNS or NEU1

43. MAR07427, EC 3.2.1.52
   H2O + keratan sulfate I, degradation product 41 -> (alpha-D-mannosyl)2-beta-D-mannosyl-N-acetylglucosamine + N-acetylglucosamine  (lysosome)
   Genes: (HEXA and HEXB) or HEXD

44. MAR07423, EC 3.2.1.52
   2 H2O + keratan sulfate I, degradation product 36 -> H+ + keratan sulfate I, degradation product 38 + N-acetylglucosamine + sulfate  (lysosome)
   Genes: (HEXA and HEXB) or HEXD

45. MAR07418, EC 3.2.1.52
   2 H2O + keratan sulfate I, degradation product 33 -> H+ + keratan sulfate I, degradation product 35 + N-acetylglucosamine + sulfate  (lysosome)
   Genes: (HEXA and HEXB) or HEXD

46. MAR07415, EC 3.2.1.52
   2 H2O + keratan sulfate I, degradation product 30 -> H+ + keratan sulfate I, degradation product 32 + N-acetylglucosamine + sulfate  (lysosome)
   Genes: (HEXA and HEXB) or HEXD

47. MAR07411, EC 3.2.1.52
   2 H2O + keratan sulfate I, degradation product 27 -> H+ + keratan sulfate I, degradation product 29 + N-acetylglucosamine + sulfate  (lysosome)
   Genes: (HEXA and HEXB) or HEXD

48. MAR07407, EC 3.2.1.52
   2 H2O + keratan sulfate I, degradation product 24 -> H+ + keratan sulfate I, degradation product 26 + N-acetylglucosamine + sulfate  (lysosome)
   Genes: (HEXA and HEXB) or HEXD

49. MAR07403, EC 3.2.1.52
   2 H2O + keratan sulfate I, degradation product 21 -> H+ + keratan sulfate I, degradation product 23 + N-acetylglucosamine + sulfate  (lysosome)
   Genes: (HEXA and HEXB) or HEXD

50. MAR07398, EC 3.2.1.52
   2 H2O + keratan sulfate I, degradation product 18 -> H+ + keratan sulfate I, degradation product 20 + N-acetylglucosamine + sulfate  (lysosome)
   Genes: (HEXA and HEXB) or HEXD

51. MAR07395, EC 3.2.1.52
   2 H2O + keratan sulfate I, degradation product 15 -> H+ + keratan sulfate I, degradation product 17 + N-acetylglucosamine + sulfate  (lysosome)
   Genes: (HEXA and HEXB) or HEXD

52. MAR07391, EC 3.2.1.52
   2 H2O + keratan sulfate I, degradation product 12 -> H+ + keratan sulfate I, degradation product 14 + N-acetylglucosamine + sulfate  (lysosome)
   Genes: (HEXA and HEXB) or HEXD

53. MAR07387, EC 3.2.1.52
   2 H2O + keratan sulfate I, degradation product 9 -> H+ + keratan sulfate I, degradation product 11 + N-acetylglucosamine + sulfate  (lysosome)
   Genes: (HEXA and HEXB) or HEXD

54. MAR07382, EC 3.2.1.52
   3 H2O + keratan sulfate I, degradation product 6 -> H+ + keratan sulfate I, degradation product 8 + 2 N-acetylglucosamine + sulfate  (lysosome)
   Genes: (HEXA and HEXB) or HEXD

55. MAR07455, EC 3.1.6.4, 3.2.1.18, 3.2.1.23, 3.4.16.5
   H2O + keratan sulfate II (core 2-linked) -> keratan sulfate II (core 2-linked), degradation product 1 + N-acetylneuraminate  (lysosome)
   Genes: CTSA or GLB1 or GALNS or NEU1

56. MAR07456, EC 3.1.6.4, 3.2.1.18, 3.2.1.23, 3.4.16.5
   H2O + keratan sulfate II (core 2-linked), degradation product 1 -> H+ + keratan sulfate II (core 2-linked), degradation product 2 + sulfate  (lysosome)
   Genes: CTSA or GLB1 or GALNS or NEU1

57. MAR07457, EC 3.1.6.4, 3.2.1.18, 3.2.1.23, 3.4.16.5
   2 H2O + keratan sulfate II (core 2-linked), degradation product 2 -> 2 galactose + keratan sulfate II (core 2-linked), degradation product 3  (lysosome)
   Genes: CTSA or GLB1 or GALNS or NEU1

58. MAR07458, EC 3.1.6.14
   H2O + keratan sulfate II (core 2-linked), degradation product 3 -> H+ + keratan sulfate II (core 2-linked), degradation product 4 + sulfate  (lysosome)
   Genes: GNS

59. MAR07460, EC 3.2.1.52
   H2O + keratan sulfate II (core 2-linked), degradation product 4 -> keratan sulfate II (core 2-linked), degradation product 5 + N-acetylglucosamine  (lysosome)
   Genes: (HEXA and HEXB) or HEXD

60. MAR07461, EC 3.1.6.4, 3.2.1.18, 3.2.1.23, 3.4.16.5
   H2O + keratan sulfate II (core 2-linked), degradation product 5 -> galactose + keratan sulfate II (core 2-linked), degradation product 6  (lysosome)
   Genes: CTSA or GLB1 or GALNS or NEU1

61. MAR07462, EC 3.2.1.52
   2 H2O + keratan sulfate II (core 2-linked), degradation product 6 -> H+ + keratan sulfate II (core 2-linked), degradation product 8 + N-acetylglucosamine + sulfate  (lysosome)
   Genes: (HEXA and HEXB) or HEXD

62. MAR07465, EC 3.1.6.4, 3.2.1.18, 3.2.1.23, 3.4.16.5
   H2O + keratan sulfate II (core 2-linked), degradation product 8 -> galactose + keratan sulfate II (core 2-linked), degradation product 9  (lysosome)
   Genes: CTSA or GLB1 or GALNS or NEU1

63. MAR07466, EC 3.2.1.52
   H2O + keratan sulfate II (core 2-linked), degradation product 9 -> F1alpha + N-acetylglucosamine  (lysosome)
   Genes: (HEXA and HEXB) or HEXD

64. MAR07467, EC 3.1.6.4, 3.2.1.18, 3.2.1.23, 3.4.16.5
   F1alpha + H2O -> core 6 + galactose  (lysosome)
   Genes: CTSA or GLB1 or GALNS or NEU1

65. MAR07468
   core 6 + H2O -> N-acetylglucosamine + Tn-antigen  (lysosome)

66. MAR07469, EC 3.2.1.49
   H+ + Tn-antigen + UDP -> [protein]-L-serine + UDP-N-acetyl-D-galactosamine  (lysosome)
   Genes: NAGA

67. N-Acetylgalactosaminidase, Alpha- (MAR01524), EC 3.2.1.49
   H+ + Tn-antigen + UDP -> UDP-N-acetyl-D-galactosamine + Protein-Linked Serine Or Threonine Residue (O-Glycosylation Site)  (lysosome)
   Genes: NAGA
   Evidence: PMID 2174888, 2551294

68. MAR07463, EC 3.1.6.14
   H2O + keratan sulfate II (core 2-linked), degradation product 6 -> H+ + keratan sulfate II (core 2-linked), degradation product 7 + sulfate  (lysosome)
   Genes: GNS

69. MAR07464, EC 3.2.1.52
   H2O + keratan sulfate II (core 2-linked), degradation product 7 -> keratan sulfate II (core 2-linked), degradation product 8 + N-acetylglucosamine  (lysosome)
   Genes: (HEXA and HEXB) or HEXD

70. MAR07459, EC 3.2.1.52
   2 H2O + keratan sulfate II (core 2-linked), degradation product 3 -> H+ + keratan sulfate II (core 2-linked), degradation product 5 + N-acetylglucosamine + sulfate  (lysosome)
   Genes: (HEXA and HEXB) or HEXD

71. MAR07484, EC 3.1.6.4, 3.2.1.18, 3.2.1.23, 3.4.16.5
   H2O + keratan sulfate II (core 4-linked) -> keratan sulfate II (core 4-linked), degradation product 1 + N-acetylneuraminate  (lysosome)
   Genes: CTSA or GLB1 or GALNS or NEU1

72. MAR07485, EC 3.1.6.4, 3.2.1.18, 3.2.1.23, 3.4.16.5
   H2O + keratan sulfate II (core 4-linked), degradation product 1 -> H+ + keratan sulfate II (core 4-linked), degradation product 2 + sulfate  (lysosome)
   Genes: CTSA or GLB1 or GALNS or NEU1

73. MAR07486, EC 3.1.6.4, 3.2.1.18, 3.2.1.23, 3.4.16.5
   2 H2O + keratan sulfate II (core 4-linked), degradation product 2 -> 2 galactose + keratan sulfate II (core 4-linked), degradation product 3  (lysosome)
   Genes: CTSA or GLB1 or GALNS or NEU1

74. MAR07487, EC 3.1.6.14
   H2O + keratan sulfate II (core 4-linked), degradation product 3 -> H+ + keratan sulfate II (core 4-linked), degradation product 4 + sulfate  (lysosome)
   Genes: GNS

75. MAR07489, EC 3.2.1.52
   2 H2O + keratan sulfate II (core 4-linked), degradation product 4 -> keratan sulfate II (core 2-linked), degradation product 5 + 2 N-acetylglucosamine  (lysosome)
   Genes: (HEXA and HEXB) or HEXD

76. MAR07488, EC 3.2.1.52
   3 H2O + keratan sulfate II (core 4-linked), degradation product 3 -> H+ + keratan sulfate II (core 2-linked), degradation product 5 + 2 N-acetylglucosamine + sulfate  (lysosome)
   Genes: (HEXA and HEXB) or HEXD